Cardiolipin Biosynthesis CL(10:0/i-12:0/i-12:0/21:0) (SMP0180431)

Organism: Homo sapiens
Category: Metabolic

Summary
Cardiolipin (CL) is an important component of the inner mitochondrial membrane where it constitutes about 20% of the total lipid composition. It is essential for the optimal function of numerous enzymes that are involved in mitochondrial energy metabolism (Wikipedia). Cardiolipin biosynthesis occurs mainly in the mitochondria, but there also exists an alternative synthesis route for CDP-diacylglycerol that takes place in the endoplasmic reticulum. This second route may supplement this pathway. All membrane-localized enzymes are coloured dark green in the image. First, dihydroxyacetone phosphate (or glycerone phosphate) from glycolysis is used by the cytosolic enzyme glycerol-3-phosphate dehydrogenase [NAD(+)] to synthesize sn-glycerol 3-phosphate. Second, the mitochondrial outer membrane enzyme glycerol-3-phosphate acyltransferase esterifies an acyl-group to the sn-1 position of sn-glycerol 3-phosphate to form 1-acyl-sn-glycerol 3-phosphate (lysophosphatidic acid or LPA). Third, the enzyme 1-acyl-sn-glycerol-3-phosphate acyltransferase converts LPA into phosphatidic acid (PA or 1,2-diacyl-sn-glycerol 3-phosphate) by esterifying an acyl-group to the sn-2 position of the glycerol backbone. PA is then transferred to the inner mitochondrial membrane to continue cardiolipin synthesis. Fourth, magnesium-dependent phosphatidate cytidylyltransferase catalyzes the conversion of PA into CDP-diacylglycerol. Fifth, CDP-diacylglycerol--glycerol-3-phosphate 3-phosphatidyltransferase synthesizes phosphatidylglycerophosphate (PGP). Sixth, phosphatidylglycerophosphatase and protein-tyrosine phosphatase dephosphorylates PGP to form phosphatidylglycerol (PG). Last, cardiolipin synthase catalyzes the synthesis of cardiolipin by transferring a phosphatidyl group from a second CDP-diacylglycerol to PG. It requires a divalent metal cation cofactor.

Reactions among these elements
1. Dihydroxyacetone phosphate + NADH => Glycerol 3-phosphate + NAD; catalysed by Glycerol-3-phosphate dehydrogenase [NAD(+)], cytoplasmic (GPD1)
2. Decanoyl-CoA + Glycerol 3-phosphate => Coenzyme A + LysoPA(10:0/0:0); catalysed by Glycerol-3-phosphate acyltransferase (GPAM), glycerol-3-phosphate acyltransferase
3. LysoPA(10:0/0:0) + Isododecanoyl-CoA => Coenzyme A + PA(10:0/i-12:0); catalysed by 1-Acyl-sn-glycerol-3-phosphate acyltransferase epsilon

Proteins
Glycerol-3-phosphate dehydrogenase [NAD(+)], cytoplasmic (GPD1, P21695); 1-Acyl-sn-glycerol-3-phosphate acyltransferase epsilon (AGPAT5, Q9NUQ2); Phosphatidate cytidylyltransferase 2 (CDS2, O95674); CDP-diacylglycerol--glycerol-3-phosphate 3-phosphatidyltransferase, mitochondrial (PGS1, Q32NB8); Phosphatidylglycerophosphatase and protein-tyrosine phosphatase 1 (PTPMT1, Q8WUK0); Cardiolipin synthase (CRLS1, Q9UJA2); Glycerol-3-phosphate acyltransferase

Genes in the diagram
GPAM

Metabolites
Coenzyme A; Cytidine monophosphate; Cytidine triphosphate; Decanoyl-CoA; Dihydroxyacetone phosphate; Glycerol 3-phosphate; Hydrogen Ion; Isododecanoyl-CoA; LysoPA(10:0/0:0); NAD; NADH; PA(10:0/i-12:0); PG(16:0/16:0); Phosphate; Pyrophosphate; Water

References
PMID 16678169, PMID 21173190, PMID 22409430, PMID 18238778, PMID 16460752, PMID 24549054, PMID 7772607, PMID 14702039, PMID 17974005